AAA028G02_SEED_model (joshamilton/Hamilton_acI_2017): Glycerophospholipid metabolism
Organism: an organism or community that the file does not name
4 reactions and 2 genes.
The model file names no subsystems; reactions are grouped by the subsystem or pathway that their identifiers have in BiGG, VMH, KEGG or MetaCyc, so a group may be only a fragment of its pathway.

reaction | equation | compartment | EC | gene rule | PMID
sn-Glycero-3-phosphoethanolamine glycerophosphohydrolase | H2O + Glycerophosphoethanolamine → Aminoethanol + Glycerol-3-phosphate | cytosol_0 | 3.1.4.2 | AAA028G02_CDS_1938 | -
sn-Glycerol-3-phosphate:NADP+ 2-oxidoreductase | NADP + Glycerol-3-phosphate ⇌ H+ + Glycerone-phosphate + NADPH | cytosol_0 | 1.1.1.261 | AAA028G02_CDS_2119 | -
sn-Glycerol-3-phosphate:NAD+ 2-oxidoreductase | Glycerol-3-phosphate + NAD ⇌ H+ + NADH + Glycerone-phosphate | cytosol_0 | 1.1.1.8 | AAA028G02_CDS_2119 | -
sn-Glycero-3-phosphocholine glycerophosphohydrolase | Glycerophosphocholine + H2O → Glycerol-3-phosphate + Choline | cytosol_0 | 3.1.4.2 | AAA028G02_CDS_1938 | -

Genes: AAA028G02_CDS_1938, AAA028G02_CDS_2119